One subsystem of Andres (Talon-Jost/SynCom), a genome-scale metabolic model of an organism or community that the file does not name: 4 reactions and 4 genes.

reaction | equation | compartment | EC | gene rule | PMID
L-Glutamate:ammonia ligase (ADP-forming) | NH3 + ATP + L-Glutamate → Phosphate + H+ + ADP + L-Glutamine | cytosol | 6.3.1.2 | gnl_DSMZ_unitig_0_quiver_consensus_458479_457076 | -
L-Aspartate ammonia-lyase | L-Aspartate → NH3 + Fumarate | cytosol | 4.3.1.1 | gnl_DSMZ_unitig_0_quiver_consensus_1055348_1056706 or gnl_DSMZ_unitig_0_quiver_consensus_4995186_4996556 or gnl_DSMZ_unitig_0_quiver_consensus_6948564_6949949 | -
glutamine synthetase, putative | NH3 + ATP + Undecaprenyl-diphospho-N-acetylmuramoyl-(N-acetylglucosamine)-L-alanyl-D-glutamyl-L-lysyl-D-alanyl-D-alanine → Phosphate + H+ + ADP + Undecaprenyl-diphospho-N-acetylmuramoyl-(N-acetylglucosamine)-L-alanyl-D-glutaminyl-L-lysyl-D-alanyl-D-alanine | cytosol | 6.3.1.2 | gnl_DSMZ_unitig_0_quiver_consensus_458479_457076 | -
glutamine synthetase, putative | NH3 + ATP + Undecaprenyl-diphospho-N-acetylmuramoyl--N-acetylglucosamine-L-ala-D-glu-meso-2-6-diaminopimeloyl-D-ala-D-ala → Phosphate + H+ + ADP + Undecaprenyl-diphospho-N-acetylmuramoyl-(N-acetylglucosamine)-L-alanyl-D-glutaminyl-meso-2,6-diaminopimeloyl-D-alanyl-D-alanine | cytosol | 6.3.1.2 | gnl_DSMZ_unitig_0_quiver_consensus_458479_457076 | -

Subsystem: L-aspartate degradation III (anaerobic)